One subsystem of GCA_014931415.1 (dienerlab/2026_strain_course), a genome-scale metabolic model of an organism or community that the file does not name: 10 reactions and 10 genes.

1. ATP:L-aspartate 4-phosphotransferase, EC 2.7.2.4
   ATP + L-Aspartate ⇌ ADP + 4-Phospho-L-aspartate  (cytosol)
   Genes: CP063121_1_1018 or CP063121_1_1604

2. L-Aspartate-4-semialdehyde:NADP+ oxidoreductase (phosphorylating), EC 1.2.1.11
   Phosphate + NADP + L-Aspartate4-semialdehyde ⇌ H+ + NADPH + 4-Phospho-L-aspartate  (cytosol)
   Genes: CP063121_1_508

3. L-Aspartate-4-semialdehyde hydro-lyase (adding pyruvate and cyclizing), EC 4.3.3.7
   Pyruvate + L-Aspartate4-semialdehyde → H2O + H+ + (2S,4S)-4-Hydroxy-2,3,4,5-tetrahydrodipicolinate  (cytosol)
   Genes: CP063121_1_796

4. 2,3,4,5-Tetrahydrodipicolinate:NAD+ oxidoreductase, EC 1.17.1.8
   H+ + NADH + (2S,4S)-4-Hydroxy-2,3,4,5-tetrahydrodipicolinate → H2O + NAD + tetrahydrodipicolinate  (cytosol)
   Genes: CP063121_1_1511

5. Succinyl-CoA:2,3,4,5-tetrahydropyridine-2,6-dicarboxylate N-succinyltransferase, EC 2.3.1.117
   H2O + Succinyl-CoA + tetrahydrodipicolinate → CoA + N-Succinyl-L-2-amino-6-oxopimelate  (cytosol)
   Genes: CP063121_1_1532

6. N-Succinyl-L-2,6-diaminoheptanedioate:2-oxoglutarate amino-transferase, EC 2.6.1.17
   2-Oxoglutarate + N-Succinyl-L-2,6-diaminopimelate ⇌ L-Glutamate + N-Succinyl-L-2-amino-6-oxopimelate  (cytosol)
   Genes: CP063121_1_1203

7. 2,3,4,5-Tetrahydrodipicolinate:NADP+ oxidoreductase, EC 1.17.1.8
   H+ + NADPH + (2S,4S)-4-Hydroxy-2,3,4,5-tetrahydrodipicolinate → H2O + NADP + tetrahydrodipicolinate  (cytosol)
   Genes: CP063121_1_1511

8. N-Succinyl-LL-2,6-diaminoheptanedioate amidohydrolase, EC 3.5.1.18
   H2O + N-Succinyl-L-2,6-diaminopimelate → Succinate + LL-2,6-Diaminopimelate  (cytosol)
   Genes: CP063121_1_1147

9. LL-2,6-Diaminoheptanedioate 2-epimerase, EC 5.1.1.7
   LL-2,6-Diaminopimelate ⇌ meso-2,6-Diaminopimelate  (cytosol)
   Genes: CP063121_1_808

10. meso-2,6-diaminoheptanedioate carboxy-lyase (L-lysine-forming), EC 4.1.1.20
   H+ + meso-2,6-Diaminopimelate → CO2 + L-Lysine  (cytosol)
   Genes: CP063121_1_733

Genes: CP063121_1_733, CP063121_1_1018, CP063121_1_1604, CP063121_1_508, CP063121_1_796, CP063121_1_1147, CP063121_1_808, CP063121_1_1511, CP063121_1_1532, CP063121_1_1203

Subsystem: L-lysine biosynthesis I